Homologous recombination - Salmonella enterica subsp. enterica serovar Javiana
KEGG pathway senj03440
Organism: Salmonella enterica subsp. enterica serovar Javiana (Prokaryotes > Bacteria > Enterobacteria > Salmonella)
The steps and any description are KEGG's general ones. This genome's genes are matched to them by orthology.
Class: Genetic Information Processing > Replication and repair

Homologous recombination (HR) is essential for the accurate repair of DNA double-strand breaks (DSBs), potentially lethal lesions. HR takes place in the late S-G2 phase of the cell cycle and involves the generation of a single-stranded region of DNA, followed by strand invasion, formation of a Holliday junction, DNA synthesis using the intact strand as a template, branch migration and resolution. It is investigated that RecA/Rad51 family proteins play a central role. The breast cancer susceptibility protein Brca2 and the RecQ helicase BLM (Bloom syndrome mutated) are tumor suppressors that maintain genome integrity, at least in part, through HR.

## Genes
- CFSAN001992_18360: ssDNA exonuclease RecJ [K07462; EC 3.1.-.-]
- CFSAN001992_12605: single-stranded DNA-binding protein [K03111]
- recF (CFSAN001992_14450): recombination protein F [K03629]
- recO (CFSAN001992_20645): DNA repair protein RecO [K03584]
- recR (CFSAN001992_08775): recombination protein RecR [K06187]
- recA (CFSAN001992_19395): recombinase [K03553]
- CFSAN001992_13715: DNA polymerase I [K02335; EC 2.7.7.7]
- ruvA (CFSAN001992_01950): Holliday junction DNA helicase RuvA [K03550]
- ruvB (CFSAN001992_01955): Holliday junction DNA helicase RuvB [K03551; EC 5.6.2.4]
- ruvC (CFSAN001992_01940): Holliday junction resolvase [K01159; EC 3.1.21.10]
- CFSAN001992_14925: ATP-dependent DNA helicase RecG [K03655; EC 5.6.2.4]
- recB (CFSAN001992_18605): exonuclease V subunit beta [K03582; EC 3.1.11.5]
- recC (CFSAN001992_18595): exonuclease V subunit gamma [K03583; EC 3.1.11.5]
- recD (CFSAN001992_18610): exonuclease V subunit alpha [K03581; EC 3.1.11.5]
- dnaE (CFSAN001992_09820): DNA polymerase III subunit alpha [K02337; EC 2.7.7.7]
- CFSAN001992_14445: DNA polymerase III subunit beta [K02338; EC 2.7.7.7]
- CFSAN001992_08785: DNA polymerase III subunits gamma and tau [K02343; EC 2.7.7.7]
- holA (CFSAN001992_08095): DNA polymerase III subunit delta [K02340; EC 2.7.7.7]
- CFSAN001992_05605: DNA polymerase III subunit delta' [K02341; EC 2.7.7.7]
- CFSAN001992_09685: DNA polymerase III subunit epsilon [K02342; EC 2.7.7.7]
- CFSAN001992_02055: DNA polymerase III subunit theta [K02345; EC 2.7.7.7]
- CFSAN001992_11585: DNA polymerase III subunit chi [K02339; EC 2.7.7.7]
- CFSAN001992_11250: DNA polymerase III subunit psi [K02344; EC 2.7.7.7]
- CFSAN001992_13215: primosome assembly protein PriA [K04066; EC 5.6.2.4]
- CFSAN001992_11920: primosomal replication protein N [K02686]
- CFSAN001992_08800: primosomal replication protein N'' [K04067]
- CFSAN001992_11300: primosomal protein DnaI [K02317]
